# Arabinogalactan biosynthesis - Mycobacterium - Corynebacterium pseudotuberculosis I19
KEGG pathway cpx00572
Organism: Corynebacterium pseudotuberculosis I19 (Prokaryotes > Bacteria > Actinomycetota > Corynebacterium)
Genes are placed on KEGG's reference pathway by orthology. The organism may not use every step.
Class: Metabolism > Glycan biosynthesis and metabolism

[Galactofuranan biosynthesis, decaprenyl phosphate + UDP-GlcNAc (+ dTDP-Rha/UDP-Galf) => GL-5 (module M00888, complete in this genome)]
1. Decaprenol phosphate + UDP-N-acetyl-D-glucosamine => GlcNAc-pyrophosphoryldecaprenol. UDP-N-acetyl-D-glucosamine + Decaprenol phosphate <=> UMP + GlcNAc-pyrophosphoryldecaprenol (R12075, EC 2.7.8.35). Catalysed by UDP-GlcNAc:undecaprenyl-phosphate/decaprenyl-phosphate GlcNAc-1-phosphate transferase: CPI19_07290.
2. GlcNAc-pyrophosphoryldecaprenol + dTDP-L-rhamnose => Rhamnosyl-N-acetyl-glucosaminyl-decaprenyl diphosphate. dTDP-L-rhamnose + GlcNAc-pyrophosphoryldecaprenol <=> dTDP + Rhamnosyl-N-acetyl-glucosaminyl-decaprenyl diphosphate (R12077, EC 2.4.1.289). Catalysed by N-acetylglucosaminyl-diphospho-decaprenol L-rhamnosyltransferase: CPI19_02530.
3. Rhamnosyl-N-acetyl-glucosaminyl-decaprenyl diphosphate + UDP-alpha-D-galactofuranose => Glycolipid 3. UDP-alpha-D-galactofuranose + Rhamnosyl-N-acetyl-glucosaminyl-decaprenyl diphosphate <=> UDP + Glycolipid 3 (R12078, EC 2.4.1.287). Catalysed by rhamnopyranosyl-N-acetylglucosaminyl-diphospho-decaprenol beta-1,3/1,4-galactofuranosyltransferase: CPI19_00555.
4. Glycolipid 3 => Glycolipid 4. UDP-alpha-D-galactofuranose + Glycolipid 3 <=> UDP + Glycolipid 4 (R12079, EC 2.4.1.287). Catalysed by rhamnopyranosyl-N-acetylglucosaminyl-diphospho-decaprenol beta-1,3/1,4-galactofuranosyltransferase: CPI19_00555.
5. Glycolipid 4 => Glycolipid 5. UDP-alpha-D-galactofuranose + Glycolipid 4 <=> UDP + Glycolipid 5 (R12080, EC 2.4.1.288). Catalysed by galactofuranosylgalactofuranosylrhamnosyl-N-acetylglucosaminyl-diphospho-decaprenol beta-1,5/1,6-galactofuranosyltransferase: CPI19_09925.

[Further reactions]
* AGP + Trehalose monomycolate => mAGP. Trehalose monomycolate + AGP <=> alpha,alpha-Trehalose + mAGP (R13278, EC 2.3.1.-). Catalysed by diacylglycerol O-acyltransferase / trehalose O-mycolyltransferase / mycolyltransferase Ag85: CPI19_09905.

[Other genes on the map]
* CPI19_00515: hypothetical protein [K13686; EC 2.4.2.46]
* CPI19_09910: arabinofuranosyl transferase C [K13687; EC 2.4.2.-]
* CPI19_05480: DUF2029 domain-containing protein [K16647; EC 2.4.2.47]
* CPI19_09805: DUF3367 domain-containing protein [K16648; EC 2.4.2.-]
* CPI19_02525: LytR family transcriptional regulator [K27775]

[Modules complete in this genome]
* Galactofuranan biosynthesis, decaprenyl phosphate + UDP-GlcNAc (+ dTDP-Rha/UDP-Galf) => GL-5 (M00888)
